Cardiolipin Biosynthesis CL(10:0/16:0/18:0/18:1(9Z)) (PW005223)

Organism: Saccharomyces cerevisiae S288C
Source: YMDB

Proteins
Probable 1-acyl-sn-glycerol-3-phosphate acyltransferase (SLC1, YDL052C, P33333); Glycerol-3-phosphate O-acyltransferase 1 (GPT1, YBL011W, P32784); Glycerol-3-phosphate O-acyltransferase 2 (GPT2, YKR067W, P36148); Lysophospholipid acyltransferase (ALE1, YOR175C, Q08548); CDP-diacylglycerol--glycerol-3-phosphate 3-phosphatidyltransferase (PGS1, YCL004W, P25578); Phosphatidate cytidylyltransferase (CDS1, YBR029C, P38221); Cardiolipin synthase (CRD1, YDL142C, Q07560); Lipase 5 (TGL5, YOR081C, Q12043); Lipase 4 (TGL4, YKR089C, P36165); Phosphatidylglycerophosphatase GEP4, mitochondrial (GEP4, YHR100C, P38812); Taz1p (N1NWI7); Cld1p (N1P9W4); Mitochondrial distribution and morphology protein 35 (MDM35, YKL053C-A, O60200); Mitochondrial distribution and morphology protein 10 (MDM10, YAL010C, P18409); Maintenance of mitochondrial morphology protein 1 (MMM1, YLL006W, P41800); Mitochondrial distribution and morphology protein 34 (MDM34, YGL219C, P53083); Phosphatidate cytidylyltransferase, mitochondrial (TAM41, YGR046W, P53230); Protein UPS1, mitochondrial (UPS1, YLR193C, Q05776); Lysophosphatidic acid:oleoyl-CoA acyltransferase 1 (LOA1, YPR139C, Q06508); Mitochondrial distribution and morphology protein 12 (MDM12, YOL009C, Q92328)

Metabolites
Coenzyme A; Glycerol 3-phosphate; Pyrophosphate; LPA(16:0/0:0); Cytidine triphosphate; Palmityl-CoA; Dihydroxyacetone phosphate; Cytidine monophosphate; NADPH; NADP; hexadec-2-enoyl-CoA; palmitoyl-CoA; hydron; water; phosphate; PA(16:0/16:1(9Z)); CL(10:0/16:0/18:0/18:1(9Z)); 1-MLCL(0:0/10:0/16:0/18:0); 2-MLCL(10:0/16:0/18:0/0:0); CDP-DG(10:0/16:0); CDP-DG(18:0/18:1(9Z)); PA(10:0/16:0); PGP(16:0/16:0); PG(16:0/16:0); Glycerone phosphate

Reactions of these enzymes among the pathway's metabolites
1. PA(10:0/16:0) + Hydrogen Ion + Cytidine triphosphate => Pyrophosphate + CDP-DG(10:0/16:0); enzyme: Phosphatidate cytidylyltransferase (CDS1), Phosphatidate cytidylyltransferase, mitochondrial (TAM41)
2. CDP-DG(10:0/16:0) + Glycerol 3-phosphate => PGP(16:0/16:0) + Hydrogen Ion + Cytidine monophosphate; enzyme: CDP-diacylglycerol--glycerol-3-phosphate 3-phosphatidyltransferase (PGS1)
3. PGP(16:0/16:0) + water => phosphate + PG(16:0/16:0); enzyme: Phosphatidylglycerophosphatase GEP4, mitochondrial (GEP4)
4. PG(16:0/16:0) + CDP-DG(18:0/18:1(9Z)) => Cytidine monophosphate + Hydrogen Ion + CL(10:0/16:0/18:0/18:1(9Z)); enzyme: Cardiolipin synthase (CRD1)
5. CL(10:0/16:0/18:0/18:1(9Z)) => 1-MLCL(0:0/10:0/16:0/18:0); enzyme: Cld1p (N1P9W4)
6. 2-MLCL(10:0/16:0/18:0/0:0) => CL(10:0/16:0/18:0/18:1(9Z)); enzyme: Taz1p (N1NWI7)